A KEGG organism pathway
Organism: Shigella flexneri 2457T (serotype 2a) (Prokaryotes > Bacteria > Enterobacteria > Shigella) (part 6 of 9)
Genes are placed on KEGG's reference pathway by orthology. The organism may not use every step.

[Further reactions]
* Ubiquinone + NADH + H+ => Ubiquinol + NAD+. Ubiquinone + NADH + H+ + 4 H+ <=> Ubiquinol + NAD+ + 4 H+ (R11945, EC 7.1.1.2). Catalysed by NADH-quinone oxidoreductase subunit A: nuoA (S2499); NADH-quinone oxidoreductase subunit B: nuoB (S2498); NADH-quinone oxidoreductase subunit E: nuoE (S2496); NADH-quinone oxidoreductase subunit F: nuoF (S2495); NADH-quinone oxidoreductase subunit G: nuoG (S2494); NADH-quinone oxidoreductase subunit H: nuoH (S2493); NADH-quinone oxidoreductase subunit I: nuoI (S2492); NADH-quinone oxidoreductase subunit J: nuoJ (S2491); NADH-quinone oxidoreductase subunit K: nuoK (S2490); NADH-quinone oxidoreductase subunit L: nuoL (S2489); NADH-quinone oxidoreductase subunit M: nuoM (S2488); NADH-quinone oxidoreductase subunit N: nuoN (S2487); NADH-quinone oxidoreductase subunit C/D: nuoC (S2497).
* D-Ribose 5-phosphate <=> 5-Phospho-alpha-D-ribose 1-diphosphate. ATP + D-Ribose 5-phosphate <=> AMP + 5-Phospho-alpha-D-ribose 1-diphosphate (R01049, EC 2.7.6.1). Catalysed by ribose-phosphate pyrophosphokinase: prsA (S1294).
* 2-Oxoadipate <=> Glutaryl-CoA. 2-Oxoadipate + CoA + NAD+ <=> Glutaryl-CoA + CO2 + NADH + H+ (R01933, EC 1.2.1.-). Catalysed by dihydrolipoyl dehydrogenase: lpdA; 2-oxoglutarate dehydrogenase E2 component (dihydrolipoamide succinyltransferase): sucB.
* Malonyl-[acyl-carrier protein] + Hexadecanoyl-[acp] <=> 3-Oxostearoyl-[acp]. Hexadecanoyl-[acp] + Malonyl-[acyl-carrier protein] <=> 3-Oxostearoyl-[acp] + Acyl-carrier protein + CO2 (R07762, EC 2.3.1.179, 2.3.1.41). Catalysed by 3-oxoacyl-[acyl-carrier-protein] synthase I: fabB; 3-oxoacyl-[acyl-carrier-protein] synthase II: fabF.
* 3-Oxostearoyl-[acp] <=> (3R)-3-Hydroxyoctadecanoyl-[acyl-carrier protein]. 3-Oxostearoyl-[acp] + NADPH + H+ <=> (3R)-3-Hydroxyoctadecanoyl-[acyl-carrier protein] + NADP+ (R07763, EC 1.1.1.100). Catalysed by 3-oxoacyl-[acyl-carrier protein] reductase: fabG.
* (3R)-3-Hydroxyoctadecanoyl-[acyl-carrier protein] <=> (2E)-Octadecenoyl-[acp]. (3R)-3-Hydroxyoctadecanoyl-[acyl-carrier protein] <=> (2E)-Octadecenoyl-[acp] + H2O (R07764, EC 2.3.1.-, 4.2.1.-). Catalysed by 3-hydroxyacyl-[acyl-carrier-protein] dehydratase: fabZ.
* (2E)-Octadecenoyl-[acp] <=> Octadecanoyl-[acyl-carrier protein]. (2E)-Octadecenoyl-[acp] + NADH + H+ <=> Octadecanoyl-[acyl-carrier protein] + NAD+ (R07765, EC 1.3.1.9). Catalysed by enoyl-[acyl-carrier protein] reductase I: fabI.
* Retinol <=> Retinal. Retinol + NAD+ <=> Retinal + NADH + H+ (R02124, EC 1.1.1.1). Catalysed by alcohol dehydrogenase, propanol-preferring: adhP (S1880).
* CoA <=> Acyl-carrier protein. CoA + Apo-[acyl-carrier protein] <=> Adenosine 3',5'-bisphosphate + Acyl-carrier protein (R01625, EC 2.7.8.7, 2.7.8.-). Catalysed by holo-[acyl-carrier protein] synthase: acpS (S2798); enterobactin synthetase component D / holo-[acyl-carrier protein] synthase: entD (S0501); 4'-phosphopantetheinyl transferase: yhhU (S4270).
* Pantetheine 4'-phosphate <=> Dephospho-CoA. Dephospho-CoA + H2O <=> Pantetheine 4'-phosphate + AMP (R03036, EC 3.6.1.9). Catalysed by nucleoside triphosphate diphosphatase: mazG (S2990).
* (S)-3-Hydroxybutanoyl-CoA <=> (R)-3-Hydroxybutanoyl-CoA (R03276, EC 5.1.2.3). Catalysed by 3-hydroxyacyl-CoA dehydrogenase / enoyl-CoA hydratase / 3-hydroxybutyryl-CoA epimerase: S2554; 3-hydroxyacyl-CoA dehydrogenase / enoyl-CoA hydratase / 3-hydroxybutyryl-CoA epimerase / enoyl-CoA isomerase: fadB.
* 3-Oxopropanoate <=> beta-Alanine. beta-Alanine + 2-Oxoglutarate <=> 3-Oxopropanoate + L-Glutamate (R00908, EC 2.6.1.19). Catalysed by 4-aminobutyrate aminotransferase: goaG; 4-aminobutyrate aminotransferase / (S)-3-amino-2-methylpropionate transaminase / 5-aminovalerate transaminase: gabT.
* Propanoyl-CoA <=> Propanoyl phosphate. Propanoyl-CoA + Orthophosphate <=> Propanoyl phosphate + CoA (R00921, EC 2.3.1.8). Catalysed by phosphate acetyltransferase: pta.
* Propanoyl-CoA <=> (S)-Methylmalonyl-CoA. (S)-Methylmalonyl-CoA <=> Propanoyl-CoA + CO2 (R00923, EC 4.1.1.-). Catalysed by methylmalonyl-CoA decarboxylase: ygfG (S3104).
* Propanoyl-CoA <=> 2-Methylacetoacetyl-CoA. Propanoyl-CoA + Acetyl-CoA <=> CoA + 2-Methylacetoacetyl-CoA (R00927, EC 2.3.1.16). Catalysed by acetyl-CoA acyltransferase: S2555, fadA.
* 2,5-Dichloro-4-oxohex-2-enedioate <=> 2,5-Dichloro-carboxymethylenebut-2-en-4-olide. 2,5-Dichloro-carboxymethylenebut-2-en-4-olide + H2O <=> 2,5-Dichloro-4-oxohex-2-enedioate (R06835, EC 3.1.1.45). Catalysed by carboxymethylenebutenolidase: S3247.
* Fumarate <=> L-Aspartate. L-Aspartate <=> Fumarate + Ammonia (R00490, EC 4.3.1.1). Catalysed by aspartate ammonia-lyase: aspA (S4560).
* L-Glutamate <=> L-Glutamine. L-Glutamine + H2O <=> L-Glutamate + Ammonia (R00256, EC 3.5.1.2, 6.3.5.5). Catalysed by glutaminase: ybaS (S0437), yneH (S1696); carbamoyl-phosphate synthase large subunit: carB; carbamoyl-phosphate synthase small subunit: carA.
* 2-Oxoglutaramate <=> 2-Oxoglutarate. 2-Oxoglutaramate + H2O <=> 2-Oxoglutarate + Ammonia (R00269, EC 3.5.1.3). Catalysed by omega-amidase: yafV (S0290).
* L-Glutamate <=> D-Glutamate (R00260, EC 5.1.1.3). Catalysed by glutamate racemase: murI (S3695).
* 2-Oxoglutarate <=> L-Glutamate. 2 L-Glutamate + NADP+ <=> L-Glutamine + 2-Oxoglutarate + NADPH + H+ (R00114, EC 1.4.1.13). Catalysed by glutamate synthase (NADPH) large chain: gltB; glutamate synthase (NADPH) small chain: gltD.
* Glyoxylate <=> 2-Hydroxy-3-oxopropanoate. 2 Glyoxylate <=> 2-Hydroxy-3-oxopropanoate + CO2 (R00013, EC 4.1.1.47). Catalysed by tartronate-semialdehyde synthase: gcl (S0453).
* Glyoxylate <=> Glycolate. Glycolate + NADP+ <=> Glyoxylate + NADPH + H+ (R00465, EC 1.1.1.79). Catalysed by glyoxylate/hydroxypyruvate/2-ketogluconate reductase: yiaE.
* (4R)-4-Hydroxy-2-oxoglutarate <=> L-erythro-4-Hydroxyglutamate. L-erythro-4-Hydroxyglutamate + 2-Oxoglutarate <=> (4R)-4-Hydroxy-2-oxoglutarate + L-Glutamate (R05052, EC 2.6.1.1). Catalysed by aspartate aminotransferase: aspC.
* Glycolaldehyde <=> Glycolate. Glycolaldehyde + NAD+ + H2O <=> Glycolate + NADH + H+ (R01333, EC 1.2.1.21). Catalysed by lactaldehyde dehydrogenase / glycolaldehyde dehydrogenase: aldA (S1475).
* Pyridoxine <=> Pyridoxine phosphate. ATP + Pyridoxine <=> ADP + Pyridoxine phosphate (R01909, EC 2.7.1.35). Catalysed by pyridoxine kinase: pdxY (S1793), pdxK (S2619).
* Pyridoxine <=> Pyridoxine phosphate. Pyridoxine + Orthophosphate <=> Pyridoxine phosphate + H2O (R01911, EC 3.1.3.74). Catalysed by sugar-phosphatase / pyridoxal phosphatase: yigL (S3851).
* Hydroxypyruvate <=> 2-Hydroxy-3-oxopropanoate (R01394, EC 5.3.1.22). Catalysed by hydroxypyruvate isomerase: gip (S0454).
* Glycine <=> L-2-Amino-3-oxobutanoic acid. Acetyl-CoA + Glycine <=> CoA + L-2-Amino-3-oxobutanoic acid (R00371, EC 2.3.1.29). Catalysed by glycine C-acetyltransferase: kbl (S4110).
* Glycine <=> L-Threonine. L-Threonine <=> Glycine + Acetaldehyde (R00751, EC 4.1.2.48). Catalysed by threonine aldolase: ybjU (S0866).
* L-Threonine <=> L-2-Amino-3-oxobutanoic acid. L-Threonine + NAD+ <=> L-2-Amino-3-oxobutanoic acid + NADH + H+ (R01465, EC 1.1.1.103). Catalysed by threonine 3-dehydrogenase: tdh (S4111).
* Ammonia <=> Hydroxylamine. Ammonia + NAD+ + H2O <=> Hydroxylamine + NADH + H+ (R00143, EC 1.7.99.1). Catalysed by hydroxylamine reductase: ybjW (S0869).
* Ammonia <=> Carbamoyl phosphate. ATP + Ammonia + HCO3- <=> ADP + Carbamoyl phosphate + H2O (R00150, EC 2.7.2.2). Catalysed by carbamate kinase: arcC (S0460).
* Pyruvate <=> (S)-Lactate. (S)-Lactate + 2 Ferricytochrome c <=> Pyruvate + 2 Ferrocytochrome c + 2 H+ (R00196, EC 1.1.2.3). Catalysed by L-lactate dehydrogenase (cytochrome): lldD (S4124).
* Acetaldehyde <=> Acetate. Acetaldehyde + NADP+ + H2O <=> Acetate + NADPH + H+ (R00711, EC 1.2.1.-). Catalysed by aldehyde dehydrogenase: aldB (S4142).
* (R)-Lactate <=> Methylglyoxal. (R)-Lactate <=> Methylglyoxal + H2O (R09796, EC 4.2.1.130). Catalysed by D-lactate dehydratase / protein deglycase: yedU (S2111).
* Methylglyoxal <=> Pyruvate. Methylglyoxal + NAD+ + H2O <=> Pyruvate + NADH + H+ (R00203, EC 1.2.1.22). Catalysed by lactaldehyde dehydrogenase / glycolaldehyde dehydrogenase: aldA.
* Acetyl phosphate <=> Acetate. Acetyl phosphate + H2O <=> Acetate + Orthophosphate (R00317, EC 3.6.1.7). Catalysed by acylphosphatase: S1036.
* Pyruvate <=> Acetyl-CoA. Acetyl-CoA + Formate <=> CoA + Pyruvate (R00212, EC 2.3.1.54). Catalysed by formate C-acetyltransferase: pflB (S0962), tdcE (S3366).
* Pyruvate <=> (R)-Lactate. (R)-Lactate + NAD+ <=> Pyruvate + NADH + H+ (R00704, EC 1.1.1.28). Catalysed by D-lactate dehydrogenase (quinone): dld (S2347); D-lactate dehydrogenase: ldhA (S1459).
* Pyruvate <=> L-Cysteine. L-Cysteine + H2O <=> Hydrogen sulfide + Pyruvate + Ammonia (R00782, EC 4.4.1.13). Catalysed by cysteine-S-conjugate beta-lyase: metC; cysteine-S-conjugate beta-lyase: malY.
* L-Cystine <=> Thiocysteine. L-Cystine + H2O <=> Pyruvate + Ammonia + Thiocysteine (R02408, EC 4.4.1.13). Catalysed by cysteine-S-conjugate beta-lyase: metC; cysteine-S-conjugate beta-lyase: malY.
* L-Cysteate <=> 3-Sulfopyruvate. L-Cysteate + 2-Oxoglutarate <=> 3-Sulfopyruvate + L-Glutamate (R02433, EC 2.6.1.1). Catalysed by aspartate aminotransferase: aspC.
* D-Alanine <=> D-Alanyl-D-alanine. ATP + 2 D-Alanine <=> ADP + Orthophosphate + D-Alanyl-D-alanine (R01150, EC 6.3.2.4). Catalysed by D-alanine-D-alanine ligase: ddlB (S0091), ddlA (S0254).
* L-Cysteine <=> D-Cysteine (R00903, EC 5.1.1.10). Catalysed by amino-acid racemase: ygeA.
* D-Cysteine <=> Pyruvate. D-Cysteine + H2O <=> Hydrogen sulfide + Ammonia + Pyruvate (R01874, EC 4.4.1.15). Catalysed by D-cysteine desulfhydrase: yedO (S2058).
* Pyruvate <=> Acetate. Pyruvate + Ubiquinone + H2O <=> Acetate + Ubiquinol + CO2 (R03145, EC 1.2.5.1). Catalysed by pyruvate dehydrogenase (quinone): poxB (S0867).
* 3-Sulfinylpyruvate <=> 3-Sulfino-L-alanine. 3-Sulfino-L-alanine + 2-Oxoglutarate <=> 3-Sulfinylpyruvate + L-Glutamate (R02619, EC 2.6.1.1). Catalysed by aspartate aminotransferase: aspC.
* L-Cysteine + [Enzyme]-cysteine <=> [Enzyme]-S-sulfanylcysteine. [Enzyme]-cysteine + L-Cysteine <=> [Enzyme]-S-sulfanylcysteine + L-Alanine (R07460, EC 2.8.1.7). Catalysed by cysteine desulfurase: yfhO (S2749).
* 3-Sulfino-L-alanine <=> Hypotaurine. 3-Sulfino-L-alanine <=> Hypotaurine + CO2 (R02466, EC 4.1.1.15). Catalysed by glutamate decarboxylase: gadB, S2648, gadA.
* Taurine <=> L-Cysteate. L-Cysteate <=> Taurine + CO2 (R01682, EC 4.1.1.15). Catalysed by glutamate decarboxylase: gadB, S2648, gadA.
* Pyruvate <=> (R)-Lactate. (R)-Lactate + Quinone <=> Pyruvate + Hydroquinone (R11591, EC 1.1.5.12). Catalysed by D-lactate dehydrogenase (quinone): dld.
* Mercaptopyruvate <=> L-Cysteine. L-Cysteine + 2-Oxoglutarate <=> Mercaptopyruvate + Glutamate (R00896, EC 2.6.1.1). Catalysed by aspartate aminotransferase: aspC.
* Methylglyoxal <=> Hydroxyacetone. Methylglyoxal + NADPH + H+ <=> Hydroxyacetone + NADP+ (R02528, EC 1.1.1.-). Catalysed by NADP-dependent alcohol dehydrogenase: yqhD (S3258).
* Methylglyoxal <=> Hydroxyacetone. Methylglyoxal + NADH + H+ <=> Hydroxyacetone + NAD+ (R10718, EC 1.1.1.-). Catalysed by methylglyoxal reductase: S1567.
* Phosphoenolpyruvate <=> Pyruvate. Nucleoside triphosphate + Pyruvate <=> NDP + Phosphoenolpyruvate (R02320, EC 2.7.1.40). Catalysed by pyruvate kinase: pykF, pykA.
* 2-Oxoglutarate <=> Succinyl-CoA. 2-Oxoglutarate + CoA + NAD+ <=> Succinyl-CoA + CO2 + NADH + H+ (R08549, EC 1.2.1.105). Catalysed by 2-oxoglutarate dehydrogenase E1 component: sucA; dihydrolipoyl dehydrogenase: lpdA; 2-oxoglutarate dehydrogenase E2 component (dihydrolipoamide succinyltransferase): sucB.
* D-Glutamate <=> D-Glutamine. D-Glutamine + H2O <=> D-Glutamate + Ammonia (R01579, EC 3.5.1.2). Catalysed by glutaminase: ybaS, yneH.
* L-Glutamine <=> D-Glutamine (R00579, EC 5.1.1.10). Catalysed by amino-acid racemase: ygeA.
* Succinate semialdehyde <=> 2,4-Dihydroxyhept-2-enedioate. Succinate semialdehyde + Pyruvate <=> 2,4-Dihydroxyhept-2-enedioate (R01647, EC 4.1.2.52). Catalysed by 4-hydroxy-2-oxoheptanedioate aldolase: hpaI (S4649).
* 4-Hydroxybutanoic acid <=> Succinate semialdehyde. 4-Hydroxybutanoic acid + NAD+ <=> Succinate semialdehyde + NADH + H+ (R01644, EC 1.1.1.61). Catalysed by 4-hydroxybutyrate dehydrogenase / sulfolactaldehyde 3-reductase: yihU.
* 2-Methylprop-2-enoyl-CoA <=> (S)-3-Hydroxyisobutyryl-CoA. 2-Methylprop-2-enoyl-CoA + H2O <=> (S)-3-Hydroxyisobutyryl-CoA (R04224, EC 4.2.1.17). Catalysed by 3-hydroxyacyl-CoA dehydrogenase / enoyl-CoA hydratase / 3-hydroxybutyryl-CoA epimerase: S2554; 3-hydroxyacyl-CoA dehydrogenase / enoyl-CoA hydratase / 3-hydroxybutyryl-CoA epimerase / enoyl-CoA isomerase: fadB.
* (S)-Methylmalonate semialdehyde <=> L-3-Aminoisobutanoate. L-3-Aminoisobutanoate + 2-Oxoglutarate <=> (S)-Methylmalonate semialdehyde + L-Glutamate (R04188, EC 2.6.1.22). Catalysed by 4-aminobutyrate aminotransferase / (S)-3-amino-2-methylpropionate transaminase / 5-aminovalerate transaminase: gabT.
* (9Z,12Z,15Z)-Octadecatrienoic acid <=> Phosphatidylcholine. Phosphatidylcholine + H2O <=> 1-Acyl-sn-glycero-3-phosphocholine + (9Z,12Z,15Z)-Octadecatrienoic acid (R07859, EC 3.1.1.4). Catalysed by phospholipase A1/A2: pldA (S3856).
* (9Z,12Z,15Z)-Octadecatrienoic acid <=> Phosphatidylcholine. Phosphatidylcholine + H2O <=> 2-Acyl-sn-glycero-3-phosphocholine + (9Z,12Z,15Z)-Octadecatrienoic acid (R07860, EC 3.1.1.32). Catalysed by phospholipase A1/A2: pldA.
* D-Phenylalanine <=> Phenylpyruvate. D-Phenylalanine + H2O + Quinone <=> Phenylpyruvate + Ammonia + Hydroquinone (R01374, EC 1.4.5.1). Catalysed by D-amino-acid dehydrogenase: dadA (S1266).
* L-Phenylalanine <=> N-Acetyl-L-phenylalanine. Acetyl-CoA + L-Phenylalanine <=> CoA + N-Acetyl-L-phenylalanine (R00693, EC 2.3.1.53). Catalysed by L-phenylalanine/L-methionine N-acetyltransferase: yhhY (S4299).
* L-Phenylalanine <=> 2-Phenylacetamide. L-Phenylalanine + Oxygen <=> 2-Phenylacetamide + CO2 (R00698, EC 1.11.1.21). Catalysed by catalase-peroxidase: katG (S3727).
* 4-Hydroxyphenylacetate <=> 3,4-Dihydroxyphenylacetate. 4-Hydroxyphenylacetate + Oxygen + NADH + H+ <=> 3,4-Dihydroxyphenylacetate + NAD+ + H2O (R02698, EC 1.14.14.9). Catalysed by flavin reductase (NADH): hpaC.
* Mandelonitrile <=> Prunasin. Prunasin + H2O <=> Mandelonitrile + D-Glucose (R02558, EC 3.2.1.21). Catalysed by beta-glucosidase: bglX (S2346).
* Prunasin <=> Amygdalin. Prunasin + D-Glucose <=> Amygdalin + H2O (R02985, EC 3.2.1.21). Catalysed by beta-glucosidase: bglX.
* Quercetin <=> Isoquercitrin. Isoquercitrin + H2O <=> Quercetin + beta-D-Glucose (R13065, EC 3.2.1.21). Catalysed by beta-glucosidase: bglX.
* 4-Coumaryl alcohol <=> p-Hydroxyphenyl lignin (R04007, EC 1.11.1.21). Catalysed by catalase-peroxidase: katG.
* Coniferyl alcohol <=> Guaiacyl lignin (R02596, EC 1.11.1.21). Catalysed by catalase-peroxidase: katG.
* Sinapyl alcohol <=> Syringyl lignin (R03919, EC 1.11.1.21). Catalysed by catalase-peroxidase: katG.
* Itaconate <=> Itaconyl-CoA. ATP + Itaconate + CoA <=> ADP + Orthophosphate + Itaconyl-CoA (R02404, EC 6.2.1.5). Catalysed by succinyl-CoA synthetase alpha subunit: sucD; succinyl-CoA synthetase beta subunit: sucC.
* Glycerone phosphate <=> Methylglyoxal. Glycerone phosphate <=> Methylglyoxal + Orthophosphate (R01016, EC 4.2.3.3). Catalysed by methylglyoxal synthase: mgsA (S1031).
* D-Ribulose 5-phosphate <=> D-Ribulose. ATP + D-Ribulose <=> ADP + D-Ribulose 5-phosphate (R01526, EC 2.7.1.16). Catalysed by L-ribulokinase: araB (S0060).
* GTP <=> GMP. GTP + H2O <=> GMP + Diphosphate (R00426, EC 3.6.1.9). Catalysed by nucleoside triphosphate diphosphatase: mazG.
* GTP <=> Guanosine 3'-diphosphate 5'-triphosphate. ATP + GTP <=> AMP + Guanosine 3'-diphosphate 5'-triphosphate (R00429, EC 2.7.6.5). Catalysed by GTP pyrophosphokinase: relA (S2991); GTP diphosphokinase / guanosine-3',5'-bis(diphosphate) 3'-diphosphatase: spoT (S4079).
* Guanosine 3'-diphosphate 5'-triphosphate <=> Guanosine 3',5'-bis(diphosphate). Guanosine 3'-diphosphate 5'-triphosphate + H2O <=> Guanosine 3',5'-bis(diphosphate) + Orthophosphate (R03409, EC 3.6.1.11, 3.6.1.40). Catalysed by exopolyphosphatase / guanosine-5'-triphosphate,3'-diphosphate pyrophosphatase: ppx (S2695), gppA (S3907).
* Guanosine 3',5'-bis(diphosphate) <=> GDP. Guanosine 3',5'-bis(diphosphate) + H2O <=> GDP + Diphosphate (R00336, EC 3.1.7.2). Catalysed by GTP diphosphokinase / guanosine-3',5'-bis(diphosphate) 3'-diphosphatase: spoT.
* GDP <=> GTP. GTP + Pyruvate <=> GDP + Phosphoenolpyruvate (R00430, EC 2.7.1.40). Catalysed by pyruvate kinase: pykF, pykA.
* GTP <=> 3',5'-Cyclic GMP. GTP <=> 3',5'-Cyclic GMP + Diphosphate (R00434, EC 4.6.1.1). Catalysed by adenylate cyclase, class 1: cyaA (S3878).
* GMP <=> Guanosine. ATP + Guanosine <=> ADP + GMP (R01228, EC 2.7.1.73). Catalysed by inosine kinase: gsk (S0429).
* Guanine <=> GMP. GMP + Diphosphate <=> Guanine + 5-Phospho-alpha-D-ribose 1-diphosphate (R01229, EC 2.4.2.22, 2.4.2.8). Catalysed by hypoxanthine phosphoribosyltransferase: hpt (S0124); xanthine phosphoribosyltransferase: gpt (S0307).
* Xanthine <=> Xanthosine 5'-phosphate. Xanthosine 5'-phosphate + Diphosphate <=> Xanthine + 5-Phospho-alpha-D-ribose 1-diphosphate (R02142, EC 2.4.2.22, 2.4.2.8). Catalysed by hypoxanthine phosphoribosyltransferase: hpt; xanthine phosphoribosyltransferase: gpt.
* Xanthosine 5'-phosphate <=> Xanthosine. Xanthosine 5'-phosphate + H2O <=> Xanthosine + Orthophosphate (R02719, EC 3.1.3.5). Catalysed by 5'/3'-nucleotidase: surE; 5'-nucleotidase / UDP-sugar diphosphatase: ushA.
* Xanthosine <=> Xanthine. Xanthosine + Orthophosphate <=> Xanthine + alpha-D-Ribose 1-phosphate (R02297, EC 2.4.2.1). Catalysed by purine-nucleoside phosphorylase: deoD; purine/pyrimidine-nucleoside phosphorylase: yaiE.
* dGTP <=> dGMP. dGTP + H2O <=> dGMP + Diphosphate (R01855, EC 3.6.1.-). Catalysed by XTP/dITP diphosphohydrolase: yggV (S3149).
* dGTP <=> Deoxyguanosine. dGTP + H2O <=> Deoxyguanosine + Triphosphate (R01856, EC 3.1.5.1). Catalysed by dGTPase: dgt (S0155), S2015.
* Deoxyguanosine <=> dGMP. dGMP + H2O <=> Deoxyguanosine + Orthophosphate (R01968, EC 3.1.3.5, 3.1.3.89). Catalysed by 5'/3'-nucleotidase: surE; 5'-deoxynucleotidase: S2502; 5'-nucleotidase / UDP-sugar diphosphatase: ushA.
* Deoxyguanosine <=> Guanine. Deoxyguanosine + Orthophosphate <=> Guanine + 2-Deoxy-D-ribose 1-phosphate (R01969, EC 2.4.2.1). Catalysed by purine-nucleoside phosphorylase: deoD.
* GTP <=> dGTP. GTP + Formate <=> dGTP + CO2 + H2O (R11633, EC 1.1.98.6). Catalysed by ribonucleoside-triphosphate reductase (formate): nrdD (S4514).
* Dihydrofolate <=> Folate. Dihydrofolate + NAD+ <=> Folate + NADH + H+ (R02235, EC 1.5.1.3). Catalysed by dihydrofolate reductase: folA.
* Folate <=> Tetrahydrofolate. Tetrahydrofolate + 2 NAD+ <=> Folate + 2 NADH + 2 H+ (R00937, EC 1.5.1.3). Catalysed by dihydrofolate reductase: folA.
* Tetrahydrofolate <=> 10-Formyltetrahydrofolate. 10-Formyltetrahydrofolate + H2O <=> Formate + Tetrahydrofolate (R00944, EC 3.5.1.10). Catalysed by formyltetrahydrofolate deformylase: purU (S1318).
* Folinic acid <=> 5,10-Methenyltetrahydrofolate. ATP + Folinic acid + H+ <=> ADP + Orthophosphate + 5,10-Methenyltetrahydrofolate (R02301, EC 6.3.3.2). Catalysed by 5-formyltetrahydrofolate cyclo-ligase: ygfA (S3097).
* Tetrahydrofolate <=> 10-Formyltetrahydrofolate. L-Methionyl-tRNA + 10-Formyltetrahydrofolate <=> Tetrahydrofolate + N-Formylmethionyl-tRNA (R03940, EC 2.1.2.9). Catalysed by methionyl-tRNA formyltransferase: fmt (S3544).
* Tetrahydrofolate <=> 5,10-Methenyltetrahydrofolate. 5'-Phosphoribosylglycinamide + 5,10-Methenyltetrahydrofolate + H2O <=> 5'-Phosphoribosyl-N-formylglycinamide + Tetrahydrofolate (R04326, EC 2.1.2.2). Catalysed by phosphoribosylglycinamide formyltransferase 1: purN.
* Folate <=> Tetrahydrofolate. Tetrahydrofolate + 2 NADP+ <=> Folate + 2 NADPH + 2 H+ (R00940, EC 1.5.1.3). Catalysed by dihydrofolate reductase: folA.
* Dihydrofolate <=> Folate. Dihydrofolate + NADP+ <=> Folate + NADPH + H+ (R02236, EC 1.5.1.3). Catalysed by dihydrofolate reductase: folA.
* Hydrogen sulfide <=> Thiosulfate. Thiosulfate + Menaquinol <=> Sulfite + Hydrogen sulfide + Menaquinone (R10149, EC 1.8.5.5). Catalysed by thiosulfate reductase cytochrome b subunit: ydhU (S1830).
* Thiosulfate <=> Sulfite. Thiosulfate + Cyanide ion <=> Sulfite + Thiocyanate (R01931, EC 2.8.1.1). Catalysed by thiosulfate sulfurtransferase: glpE (S4317); thiosulfate sulfurtransferase: pspE (S1395).
* P1,P4-Bis(5'-adenosyl)tetraphosphate <=> ADP. P1,P4-Bis(5'-adenosyl)tetraphosphate + H2O <=> 2 ADP (R00125, EC 3.6.1.41). Catalysed by bis(5'-nucleosyl)-tetraphosphatase (symmetrical): apaH (S0048).
* AMP <=> Adenine. AMP + H2O <=> Adenine + D-Ribose 5-phosphate (R00182, EC 3.2.2.4). Catalysed by AMP nucleosidase: amn (S2160); pyrimidine/purine-5'-nucleotide nucleosidase: ygdH (S3003).
* Adenosine <=> Adenine. Adenosine + Orthophosphate <=> Adenine + alpha-D-Ribose 1-phosphate (R01561, EC 2.4.2.1). Catalysed by purine-nucleoside phosphorylase: deoD; purine-nucleoside/S-methyl-5'-thioadenosine phosphorylase / adenosine deaminase: yfiH; purine/pyrimidine-nucleoside phosphorylase: yaiE.
* AMP <=> Adenine. AMP + Diphosphate <=> Adenine + 5-Phospho-alpha-D-ribose 1-diphosphate (R00190, EC 2.4.2.7). Catalysed by adenine phosphoribosyltransferase: apt (S0421).
* ATP <=> AMP. ATP + H2O <=> AMP + Diphosphate (R00087, EC 3.6.1.9). Catalysed by nucleoside triphosphate diphosphatase: mazG.
* ATP <=> 3',5'-Cyclic AMP. ATP <=> 3',5'-Cyclic AMP + Diphosphate (R00089, EC 4.6.1.1). Catalysed by adenylate cyclase, class 1: cyaA.
* 3',5'-Cyclic AMP <=> AMP. 3',5'-Cyclic AMP + H2O <=> AMP (R00191, EC 3.1.4.53). Catalysed by 3',5'-cyclic-AMP phosphodiesterase: icc (S3277).
* dATP <=> dADP. dATP + Pyruvate <=> dADP + Phosphoenolpyruvate (R01138, EC 2.7.1.40). Catalysed by pyruvate kinase: pykF, pykA.
* dADP <=> dAMP. ATP + dAMP <=> ADP + dADP (R01547, EC 2.7.4.3). Catalysed by adenylate kinase: adk.
* dAMP <=> Deoxyadenosine. dAMP + H2O <=> Deoxyadenosine + Orthophosphate (R02088, EC 3.1.3.5, 3.1.3.89). Catalysed by 5'/3'-nucleotidase: surE; 5'-deoxynucleotidase: S2502; 5'-nucleotidase / UDP-sugar diphosphatase: ushA.
* Deoxyadenosine <=> Deoxyinosine. Deoxyadenosine + H2O <=> Deoxyinosine + Ammonia (R02556, EC 3.5.4.4). Catalysed by adenosine deaminase: add.
* Deoxyadenosine <=> Adenine. Deoxyadenosine + Orthophosphate <=> Adenine + 2-Deoxy-D-ribose 1-phosphate (R02557, EC 2.4.2.1). Catalysed by purine-nucleoside phosphorylase: deoD.
* ATP <=> dATP. ATP + Formate <=> dATP + CO2 + H2O (R11634, EC 1.1.98.6). Catalysed by ribonucleoside-triphosphate reductase (formate): nrdD.
* Methanesulfonic acid <=> Sulfite. Methanesulfonic acid + Reduced FMN + Oxygen <=> FMN + Sulfite + H2O + Formaldehyde (R10206, EC 1.14.14.34, 1.14.14.5). Catalysed by FMN reductase: ycbP (S1001); alkanesulfonate monooxygenase: ycbN (S0999).
* Dimethyl sulfide <=> Dimethyl sulfoxide. Dimethyl sulfide + Menaquinone + H2O <=> Dimethyl sulfoxide + Menaquinol (R09501, EC 1.8.5.3). Catalysed by anaerobic dimethyl sulfoxide reductase subunit A: dmsA (S0894); anaerobic dimethyl sulfoxide reductase subunit B: dmsB (S0895); anaerobic dimethyl sulfoxide reductase subunit C: dmsC (S0896).
* L-Methionine <=> L-Methionine S-oxide. L-Methionine + Thioredoxin disulfide + H2O <=> L-Methionine S-oxide + Thioredoxin (R02025, EC 1.8.4.14). Catalysed by L-methionine (R)-S-oxide reductase: S1509.
* Cob(I)yrinate a,c diamide <=> Adenosyl cobyrinate a,c diamide. Cob(I)yrinate a,c diamide + ATP <=> Adenosyl cobyrinate a,c diamide + Triphosphate (R05220, EC 2.5.1.17). Catalysed by cob(I)alamin adenosyltransferase: btuR.
* 1-(5'-Phosphoribosyl)-5-amino-4-imidazolecarboxamide <=> 5-Amino-4-imidazolecarboxyamide. 1-(5'-Phosphoribosyl)-5-amino-4-imidazolecarboxamide + Diphosphate <=> 5-Amino-4-imidazolecarboxyamide + 5-Phospho-alpha-D-ribose 1-diphosphate (R04378, EC 2.4.2.7). Catalysed by adenine phosphoribosyltransferase: apt.
* IMP <=> Inosine. ATP + Inosine <=> ADP + IMP (R01131, EC 2.7.1.73). Catalysed by inosine kinase: gsk.
* Hypoxanthine <=> Adenine. Adenine + H2O <=> Hypoxanthine + Ammonia (R01244, EC 3.5.4.2). Catalysed by adenine deaminase: yicP (S3972).
* Hypoxanthine <=> Deoxyinosine. Deoxyinosine + Orthophosphate <=> Hypoxanthine + 2-Deoxy-D-ribose 1-phosphate (R02748, EC 2.4.2.1). Catalysed by purine-nucleoside phosphorylase: deoD.
* IMP <=> Hypoxanthine. IMP + Diphosphate <=> Hypoxanthine + 5-Phospho-alpha-D-ribose 1-diphosphate (R01132, EC 2.4.2.8). Catalysed by hypoxanthine phosphoribosyltransferase: hpt.
* IMP <=> GMP. IMP + Ammonia + NADP+ <=> GMP + NADPH + H+ (R01134, EC 1.7.1.7). Catalysed by GMP reductase: guaC (S0103).
* Dimethylallyl diphosphate <=> tRNA containing 6-isopentenyladenosine. Dimethylallyl diphosphate + tRNA adenine <=> Diphosphate + tRNA containing 6-isopentenyladenosine (R01122, EC 2.5.1.75). Catalysed by tRNA dimethylallyltransferase: miaA (S4594).
* 3-Methyl-2-oxobutanoic acid <=> L-Valine. L-Valine + Pyruvate <=> 3-Methyl-2-oxobutanoic acid + L-Alanine (R01215, EC 2.6.1.66). Catalysed by valine--pyruvate aminotransferase: avtA (S4153); alanine-synthesizing transaminase: S2501.
* 2-Oxobutanoate <=> Propanoyl-CoA. 2-Oxobutanoate + CoA <=> Propanoyl-CoA + Formate (R06987, EC 2.3.1.54). Catalysed by formate C-acetyltransferase: pflB, tdcE.
* D-Fructose <=> D-Fructose 6-phosphate. ATP + D-Fructose <=> ADP + D-Fructose 6-phosphate (R00760, EC 2.7.1.4). Catalysed by fructokinase: yajF (S0338).
* D-Fructose 1-phosphate <=> Glycerone phosphate. D-Fructose 1-phosphate <=> Glycerone phosphate + D-Glyceraldehyde (R02568, EC 4.1.2.13). Catalysed by fructose-bisphosphate aldolase, class II: fba; fructose-bisphosphate aldolase, class I: S2285.
* D-Fructose 1-phosphate <=> D-Fructose 1,6-bisphosphate. ATP + D-Fructose 1-phosphate <=> ADP + D-Fructose 1,6-bisphosphate (R13203, EC 2.7.1.56). Catalysed by 1-phosphofructokinase: fruK (S2382).
* D-Mannose <=> D-Mannose 6-phosphate. Protein N(pi)-phospho-L-histidine + D-Mannose <=> Protein histidine + D-Mannose 6-phosphate (R02630, EC 2.7.1.191). Catalysed by mannose PTS system EIIAB component: manX (S1526); mannose PTS system EIIC component: manY (S1525); mannose PTS system EIID component: manZ (S1524).
* D-Fructose <=> D-Fructose 1-phosphate. Protein N(pi)-phospho-L-histidine + D-Fructose <=> Protein histidine + D-Fructose 1-phosphate (R03232, EC 2.7.1.202). Catalysed by fructose PTS system EIIBC or EIIC component: fruA (S2381).
* alpha-D-Glucose <=> beta-D-Glucose (R01602, EC 5.1.3.3). Catalysed by aldose 1-epimerase: galM.
* beta-D-Glucose <=> beta-D-Glucose 6-phosphate. ATP + beta-D-Glucose <=> ADP + beta-D-Glucose 6-phosphate (R01600, EC 2.7.1.2). Catalysed by glucokinase: glk.
* alpha-D-Glucose 6-phosphate <=> alpha-D-Glucose. Protein N(pi)-phospho-L-histidine + D-Glucose <=> Protein histidine + alpha-D-Glucose 6-phosphate (R02738, EC 2.7.1.199). Catalysed by sugar PTS system EIIA component: crr (S2618); glucose PTS system EIICB or EIICBA component: ptsG (S1185); maltose/glucose PTS system EIICB component: malX (S1778).
* CTP <=> CMP. CTP + H2O <=> CMP + Diphosphate (R00515, EC 3.6.1.65, 3.6.1.9, 3.6.1.-). Catalysed by nucleoside triphosphate diphosphatase: mazG; nucleoside triphosphate pyrophosphatase: yhdE (S3503); (d)CTP diphosphatase: S1581.
* CMP <=> Cytosine. CMP + H2O <=> Cytosine + D-Ribose 5-phosphate (R00510, EC 3.2.2.10). Catalysed by pyrimidine/purine-5'-nucleotide nucleosidase: ygdH.
* CMP <=> Cytidine. CMP + H2O <=> Cytidine + Orthophosphate (R00511, EC 3.1.3.5, 3.1.3.-). Catalysed by 5'/3'-nucleotidase: surE; pyrimidine 5'-nucleotidase: yjjG (S4677); 5'-nucleotidase / UDP-sugar diphosphatase: ushA.
* Cytidine <=> Uridine. Cytidine + H2O <=> Uridine + Ammonia (R01878, EC 3.5.4.5). Catalysed by cytidine deaminase: cdd (S2357).
* Uridine <=> Uracil. Uridine + H2O <=> Uracil + D-Ribose (R01080, EC 3.2.2.8). Catalysed by pyrimidine-specific ribonucleoside hydrolase: ybeK (S0652); ribosylpyrimidine nucleosidase: yeiK (S2376); non-specific riboncleoside hydrolase: yaaF (S0029).
* Uracil <=> Pseudouridine 5'-phosphate. Uracil + D-Ribose 5-phosphate <=> Pseudouridine 5'-phosphate + H2O (R01055, EC 4.2.1.70). Catalysed by pseudouridylate synthase: yeiN (S2379).
* Cytidine <=> Cytosine. Cytidine + H2O <=> Cytosine + D-Ribose (R02137, EC 3.2.2.8). Catalysed by pyrimidine-specific ribonucleoside hydrolase: ybeK; ribosylpyrimidine nucleosidase: yeiK; non-specific riboncleoside hydrolase: yaaF.
* Cytidine <=> Cytosine. Cytidine + Orthophosphate <=> Cytosine + alpha-D-Ribose 1-phosphate (R02296, EC 2.4.2.2). Catalysed by purine/pyrimidine-nucleoside phosphorylase: yaiE.
* CMP <=> Cytidine. ATP + Cytidine <=> ADP + CMP (R00513, EC 2.7.1.48). Catalysed by uridine kinase: udk (S2254).
* CMP <=> Cytidine. UTP + Cytidine <=> UDP + CMP (R00516). Catalysed by uridine kinase: udk.
* CMP <=> Cytidine. GTP + Cytidine <=> GDP + CMP (R00517, EC 2.7.1.48). Catalysed by uridine kinase: udk.
* CMP <=> Cytidine. dATP + Cytidine <=> dADP + CMP (R01548). Catalysed by uridine kinase: udk.
* CMP <=> Cytidine. dGTP + Cytidine <=> dGDP + CMP (R02091). Catalysed by uridine kinase: udk.
* CMP <=> Cytidine. dCTP + Cytidine <=> dCDP + CMP (R02371). Catalysed by uridine kinase: udk.
* CMP <=> Cytidine. dUTP + Cytidine <=> dUDP + CMP (R02372). Catalysed by uridine kinase: udk.
* CDP <=> CMP. ATP + CMP <=> ADP + CDP (R00512, EC 2.7.4.25). Catalysed by CMP/dCMP kinase: cmk (S0970).
* dCTP <=> dCMP. dCTP + H2O <=> dCMP + Diphosphate (R01668, EC 3.6.1.65). Catalysed by (d)CTP diphosphatase: S1581.
* dCTP <=> dUTP. dCTP + H2O <=> dUTP + Ammonia (R02325, EC 3.5.4.13). Catalysed by dCTP deaminase: dcd (S2253).
* dUDP <=> dUMP. ATP + dUMP <=> ADP + dUDP (R02098, EC 2.7.4.9). Catalysed by dTMP kinase: tmk.
* dUTP <=> UTP. UTP + Formate <=> dUTP + CO2 + H2O (R11635, EC 1.1.98.6). Catalysed by ribonucleoside-triphosphate reductase (formate): nrdD.
* CTP <=> dCTP. CTP + Formate <=> dCTP + CO2 + H2O (R11636, EC 1.1.98.6). Catalysed by ribonucleoside-triphosphate reductase (formate): nrdD.
* L-Serine <=> D-Serine (R00589, EC 5.1.1.10). Catalysed by amino-acid racemase: ygeA.
* D-Serine <=> Pyruvate. D-Serine <=> Pyruvate + Ammonia (R00221, EC 4.3.1.18). Catalysed by D-serine dehydratase: dsdA (S2570).
* L-Serine <=> Dehydroalanine. L-Serine <=> Dehydroalanine + H2O (R00590, EC 4.3.1.17). Catalysed by L-serine dehydratase: sdaA, sdaB, S3363.
* L-Serine <=> 5,10-Methylenetetrahydromethanopterin. L-Serine + 5,6,7,8-Tetrahydromethanopterin <=> 5,10-Methylenetetrahydromethanopterin + Glycine + H2O (R09099, EC 2.1.2.1). Catalysed by glycine hydroxymethyltransferase: glyA.
* D-Glycerate <=> 2-Hydroxy-3-oxopropanoate. D-Glycerate + NAD+ <=> 2-Hydroxy-3-oxopropanoate + NADH + H+ (R01745, EC 1.1.1.60). Catalysed by 2-hydroxy-3-oxopropionate reductase: yhaE (S3377).
* D-Glycerate <=> 2-Hydroxy-3-oxopropanoate. D-Glycerate + NADP+ <=> 2-Hydroxy-3-oxopropanoate + NADPH + H+ (R01747, EC 1.1.1.60). Catalysed by 2-hydroxy-3-oxopropionate reductase: yhaE.

This pathway is Metabolic pathways - Shigella flexneri 2457T (serotype 2a).
KEGG pathway sfx01100
